H. sapiens Recon 1 (pascalaldo/bigg_models_data): Lysine Metabolism
Organism: Homo sapiens
22 reactions and 31 genes.

reaction | equation | compartment | EC | gene rule | PMID
_2-Oxoadipate:lipoamde 2-oxidoreductase(decarboxylating and acceptor-succinylating) (mitochondria) | 2-Oxoadipate + CoA + NAD+ -> CO2 + Glutaryl-CoA + NADH | mitochondria | 1.2.4.2 | (PDHX and DLD) and (DLST) and (OGDH) or (DLST) and (PDHX and DLD) and (OGDH) | -
AAPSAS | H+ + H2O + 2,3,4,5-Tetrahydropyridine-2-carboxylate -> L-2-Aminoadipate 6-semialdehyde | cytosol | - | - | 10772957
L-aminoadipate-semialdehyde dehydrogenase (NADH) | L-2-Aminoadipate 6-semialdehyde + H2O + NAD+ -> L-2-Aminoadipate + 2 H+ + NADH | cytosol | 1.2.1.31 | - | -
L-2-aminoadipate shuttle (cytosol/mitochondria) | L-2-Aminoadipate [cytosol] + 2-Oxoglutarate [mitochondria] <-> L-2-Aminoadipate [mitochondria] + 2-Oxoglutarate [cytosol] | several | - | SLC25A21 | 11083877
_2-aminoadipate transaminase, irreversible | L-2-Aminoadipate + 2-Oxoglutarate -> 2-Oxoadipate + L-Glutamate | cytosol | 2.6.1.39 | (AADAT) or (AADAT) | 12126930
_4-Trimethylammoniobutanoate,2-oxoglutarate:oxygen oxidoreductase (3-hydroxylating) | 4-Trimethylammoniobutanoate + 2-Oxoglutarate + O2 -> CO2 + L-Carnitine + Succinate | cytosol | 1.14.11.1 | BBOX1 | 9753662
Procollagen-lysine 1, 2-oxoglutarate 5-dioxygenase | 2-Oxoglutarate + O2 + Procollagen L-lysine -> CO2 + Procollagen 5-hydroxy-L-lysine + Succinate | cytosol | 1.14.11.4 | (PLOD2) or (PLOD1) or (PLOD2) or (PLOD3) | -
trimethyllysine dioxygenase | 2-Oxoglutarate + O2 + N6,N6,N6-Trimethyl-L-lysine -> 3-Hydroxy-N6,N6,N6-trimethyl-L-lysine + CO2 + Succinate | cytosol | 1.14.11.8 | TMLHE | 11802770, 11431483, 627563
glycine hydroxymethyltransferase | 3-Hydroxy-N6,N6,N6-trimethyl-L-lysine + H+ -> 4-Trimethylammoniobutanal + Glycine | cytosol | 2.1.2.1 | (SHMT1) or (SHMT1) | 627563
_4-trimethylaminobutyraldehyde dehydrogenase | 4-Trimethylammoniobutanal + H2O + NAD+ -> 4-Trimethylammoniobutanoate + 2 H+ + NADH | cytosol | 1.2.1.47 | ALDH9A1 | 10702312, 8786138, 8645224
glycine hydroxymethyltransferase, mitochondrial | 3-Hydroxy-N6,N6,N6-trimethyl-L-lysine + H+ -> 4-Trimethylammoniobutanal + Glycine | mitochondria | 2.1.2.1 | SHMT2 | 627563
histone-lysine N-methyltransferase, nuclear | S-Adenosyl-L-methionine + Peptidyl-L-lysine -> Histone N6-methyl-L-lysine + S-Adenosyl-L-homocysteine | nucleus | 2.1.1.43 | (DOT1L) or (SETD7) or (KMT5A) or (KMT2C) or (SETDB1) or (EHMT2) or (KMT2C) or (SUV39H2) or (EHMT1) or (SETDB2) or (SUV39H1) or (EHMT2) | -
histone-lysine N-methyltransferase, nuclear | Histone N6-methyl-L-lysine + S-Adenosyl-L-methionine -> Protein N6,N6-dimethyl-L-lysine + S-Adenosyl-L-homocysteine | nucleus | 2.1.1.43 | (SETDB2) or (KMT2C) or (SUV39H2) or (EHMT2) or (SUV39H1) or (EHMT2) or (KMT5A) or (DOT1L) or (EHMT1) or (KMT2C) or (SETDB1) or (SETD7) | -
histone-lysine N-methyltransferase, nuclear | Protein N6,N6-dimethyl-L-lysine + S-Adenosyl-L-methionine -> Protein N6,N6,N6-trimethyl-L-lysine + S-Adenosyl-L-homocysteine | nucleus | 2.1.1.43 | (EHMT2) or (EHMT2) or (SUV39H1) or (KMT2C) or (SETDB2) or (SUV39H2) or (SETDB1) or (SETD7) or (DOT1L) or (KMT5A) or (KMT2C) or (EHMT1) | -
L-lysine oxidase, peroxisomal | H2O + L-Lysine + O2 -> 6-Amino-2-oxohexanoate + Hydrogen peroxide + Ammonium | peroxisome | 1.4.3.14 | - | 10485319, 6811962, 10772957
PPD2CSPp | 6-Amino-2-oxohexanoate -> delta1-Piperideine-2-carboxylate + H2O | peroxisome | - | - | 10485319, 10772957
delta1-piperideine-2-carboxylate reductase, perixosomal | delta1-Piperideine-2-carboxylate + H+ + NADH -> L-Pipecolate + NAD+ | peroxisome | 1.5.1.1, 1.5.1.21 | - | 10485319, 10772957
L-pipecolate oxidase, peroxisomal | L-Pipecolate + O2 -> H+ + Hydrogen peroxide + 2,3,4,5-Tetrahydropyridine-2-carboxylate | peroxisome | 1.5.3.7 | PIPOX | 10772957
protein lysine peptidase (endoplasmic reticulum) | Protein N6,N6,N6-trimethyl-L-lysine + H2O -> peptide sans lysine + N6,N6,N6-Trimethyl-L-lysine | endoplasmicReticulum | - | (SPCS2) and (SEC11A) and (SPCS3) and (SPCS1) and (SEC11C) | -
saccharopine dehydrogenase (NADP, L-lysine forming), mitochondrial | 2-Oxoglutarate + H+ + L-Lysine + NADPH -> H2O + NADP+ + L-Saccharopine | mitochondria | 1.5.1.8 | AASS | 10775527
saccharopine dehydrogenase (NAD, L-glutamate forming), mitochondrial | H2O + NADP+ + L-Saccharopine -> L-2-Aminoadipate 6-semialdehyde + L-Glutamate + H+ + NADPH | mitochondria | 1.5.1.10 | AASS | 10775527
L-aminoadipate-semialdehyde dehydrogenase (NADH), mitochondrial | L-2-Aminoadipate 6-semialdehyde + H2O + NAD+ -> L-2-Aminoadipate + 2 H+ + NADH | mitochondria | 1.2.1.31 | - | -

Genes: SLC25A21, PDHX, DLD, DLST, OGDH, AADAT, BBOX1, SHMT1, SHMT2, PIPOX, DOT1L, SETD7, KMT5A, KMT2C, SETDB1, EHMT2, SUV39H2, EHMT1, SETDB2, SUV39H1, PLOD2, PLOD1, PLOD3, SPCS2, SEC11A, SPCS3, SPCS1, SEC11C, AASS, ALDH9A1, TMLHE